One subsystem of SRR9219937.asm1 (Gibbons-Lab/2021_microbiome_course_data), a genome-scale metabolic model of an organism or community that the file does not name: 5 reactions and 3 genes.
The model file names no subsystems; reactions are grouped by the subsystem or pathway that their identifiers have in BiGG, VMH, KEGG or MetaCyc, so a group may be only a fragment of its pathway.

1. Dihydropyrimidinase (5,6-dihydrouracil), EC 3.5.2.2
   5,6-dihydrouracil + H2O → N-Carbamoyl-beta-alanine + H+  (cytosol)
   Genes: k141_194_10
   Rhea 16121, 16122; KEGG R02269; MetaNetX MNXR97432

2. B-ureidopropionase, EC 3.5.1.6
   N-Carbamoyl-beta-alanine + H2O + 2 H+ → Beta-Alanine + CO2 + Ammonium  (cytosol)
   Rhea 11184, 11185; KEGG R00905; MetaNetX MNXR96347

3. Dihydropyrimidinase (dihydrothymine), EC 3.5.2.2
   5,6-Dihydrothymine + H2O → 3-Ureidoisobutyrate + H+  (cytosol)
   Genes: k141_194_10
   Rhea 37335, 37336; MetaNetX MNXR97433

4. Dihydrouracil dehydrogenase (NADP), EC 1.3.1.2
   5,6-dihydrouracil + NADP+ ⇌ H+ + NADPH + Uracil  (cytosol)
   Genes: k141_118_49 or (k141_118_49 and k141_141_141)
   Rhea 18093, 18094; KEGG R00978; MetaNetX MNXR97814

5. Dihydrothymin dehydrogenase (NADP), EC 1.3.1.2
   5,6-Dihydrothymine + NADP+ ⇌ H+ + NADPH + Thymine  (cytosol)
   Genes: k141_118_49 or (k141_118_49 and k141_141_141)
   MetaNetX MNXR97815

Subsystem: Pyrimidine catabolism